A KEGG organism pathway
Organism: Treponema phagedenis (Prokaryotes > Bacteria > Spirochaetota > Treponema)
Projected from a reference pathway through KEGG orthologs, so not all of it need apply to this organism.

Reaction sequence 1
(1) Pantothenate => D-4'-Phosphopantothenate. ATP + Pantothenate <=> ADP + D-4'-Phosphopantothenate (R03018, EC 2.7.1.33). Catalysed by type III pantothenate kinase: FUT81_00710.
(2) D-4'-Phosphopantothenate => (R)-4'-Phosphopantothenoyl-L-cysteine. CTP + D-4'-Phosphopantothenate + L-Cysteine <=> CMP + Diphosphate + (R)-4'-Phosphopantothenoyl-L-cysteine (R04231, EC 6.3.2.5). Catalysed by phosphopantothenoylcysteine decarboxylase / phosphopantothenate---cysteine ligase: coaBC (FUT81_06605).
(3) (R)-4'-Phosphopantothenoyl-L-cysteine => Pantetheine 4'-phosphate. (R)-4'-Phosphopantothenoyl-L-cysteine <=> Pantetheine 4'-phosphate + CO2 (R03269, EC 4.1.1.36). Catalysed by phosphopantothenoylcysteine decarboxylase / phosphopantothenate---cysteine ligase: coaBC.
(4) Pantetheine 4'-phosphate => Dephospho-CoA. ATP + Pantetheine 4'-phosphate <=> Diphosphate + Dephospho-CoA (R03035, EC 2.7.7.3). Catalysed by pantetheine-phosphate adenylyltransferase: coaD (FUT81_05900).
(5) Dephospho-CoA => CoA. ATP + Dephospho-CoA <=> ADP + CoA (R00130, EC 2.7.1.24). Catalysed by dephospho-CoA kinase: coaE (FUT81_03350).

Reaction sequence 2
(1) Tetrahydrofolate => 5,10-Methylenetetrahydrofolate. 5,10-Methylenetetrahydrofolate + Glycine + H2O <=> Tetrahydrofolate + L-Serine (R00945, EC 2.1.2.1). Catalysed by glycine hydroxymethyltransferase: FUT81_05845.
(2) 5,10-Methylenetetrahydrofolate <=> 5,10-Methenyltetrahydrofolate. 5,10-Methylenetetrahydrofolate + NADP+ <=> 5,10-Methenyltetrahydrofolate + NADPH (R01220, EC 1.5.1.5). Catalysed by methylenetetrahydrofolate dehydrogenase (NADP+) / methenyltetrahydrofolate cyclohydrolase: FUT81_14920.
(3) 5,10-Methenyltetrahydrofolate <=> 10-Formyltetrahydrofolate. 5,10-Methenyltetrahydrofolate + H2O <=> 10-Formyltetrahydrofolate + H+ (R01655, EC 3.5.4.9). Catalysed by methylenetetrahydrofolate dehydrogenase (NADP+) / methenyltetrahydrofolate cyclohydrolase: FUT81_14920; methenyltetrahydrofolate cyclohydrolase: FUT81_11915.
(4) 10-Formyltetrahydrofolate => Tetrahydrofolate. Tetrahydrofolate + Formate + ATP <=> ADP + Orthophosphate + 10-Formyltetrahydrofolate (R00943, EC 6.3.4.3). Catalysed by formate--tetrahydrofolate ligase: FUT81_11920.

Reaction sequence 3 (genes listed for only part of it)
(1) GTP => 2,5-Diamino-6-(5-phospho-D-ribosylamino)pyrimidin-4(3H)-one. GTP + 4 H2O <=> Formate + 2,5-Diamino-6-(5-phospho-D-ribosylamino)pyrimidin-4(3H)-one + 2 Orthophosphate (R00425, EC 3.5.4.25). Catalysed by 3,4-dihydroxy 2-butanone 4-phosphate synthase / GTP cyclohydrolase II: FUT81_11100.
(2) 2,5-Diamino-6-(5-phospho-D-ribosylamino)pyrimidin-4(3H)-one => 5-Amino-6-(5'-phosphoribosylamino)uracil. 2,5-Diamino-6-(5-phospho-D-ribosylamino)pyrimidin-4(3H)-one + H2O <=> 5-Amino-6-(5'-phosphoribosylamino)uracil + Ammonia (R03459, EC 3.5.4.26). Catalysed by diaminohydroxyphosphoribosylaminopyrimidine deaminase / 5-amino-6-(5-phosphoribosylamino)uracil reductase: ribD (FUT81_11085).
(3) 5-Amino-6-(5'-phosphoribosylamino)uracil => 5-Amino-6-(5'-phospho-D-ribitylamino)uracil. 5-Amino-6-(5'-phospho-D-ribitylamino)uracil + NADP+ <=> 5-Amino-6-(5'-phosphoribosylamino)uracil + NADPH + H+ (R03458, EC 1.1.1.193). Catalysed by diaminohydroxyphosphoribosylaminopyrimidine deaminase / 5-amino-6-(5-phosphoribosylamino)uracil reductase: ribD.
(4) 5-Amino-6-(5'-phospho-D-ribitylamino)uracil => 5-Amino-6-(1-D-ribitylamino)uracil. Reaction R07280. No gene is listed for this step.
(5) New starting compound: D-Ribulose 5-phosphate => L-3,4-Dihydroxybutan-2-one 4-phosphate. D-Ribulose 5-phosphate <=> L-3,4-Dihydroxybutan-2-one 4-phosphate + Formate (R07281, EC 4.1.99.12). Catalysed by 3,4-dihydroxy 2-butanone 4-phosphate synthase / GTP cyclohydrolase II: FUT81_11100.
(6) 5-Amino-6-(1-D-ribitylamino)uracil + L-3,4-Dihydroxybutan-2-one 4-phosphate => 6,7-Dimethyl-8-(D-ribityl)lumazine. 5-Amino-6-(1-D-ribitylamino)uracil + L-3,4-Dihydroxybutan-2-one 4-phosphate <=> 6,7-Dimethyl-8-(D-ribityl)lumazine + 2 H2O + Orthophosphate (R04457, EC 2.5.1.78). Catalysed by 6,7-dimethyl-8-ribityllumazine synthase: FUT81_11105.
(7) 6,7-Dimethyl-8-(D-ribityl)lumazine => Riboflavin. 2 6,7-Dimethyl-8-(D-ribityl)lumazine <=> Riboflavin + 5-Amino-6-(1-D-ribitylamino)uracil (R00066, EC 2.5.1.9). Catalysed by riboflavin synthase: FUT81_11090.
(8) Riboflavin => FMN. ATP + Riboflavin <=> ADP + FMN (R00549, EC 2.7.1.26). Catalysed by riboflavin kinase / FMN adenylyltransferase: FUT81_03455.
(9) FMN => FAD. ATP + FMN <=> Diphosphate + FAD (R00161, EC 2.7.7.2). Catalysed by riboflavin kinase / FMN adenylyltransferase: FUT81_03455.

Reaction sequence 4 (genes listed for only part of it)
(1) UMP <=> UDP. ATP + UMP <=> ADP + UDP (R00158, EC 2.7.4.22). Catalysed by uridylate kinase: FUT81_01370.
(2) UDP <=> UTP. Reaction R00156. No gene is listed for this step.
(3) UTP => CTP. ATP + UTP + Ammonia <=> ADP + Orthophosphate + CTP (R00571, EC 6.3.4.2). Catalysed by CTP synthase: FUT81_01670. Alternatively: ATP + UTP + L-Glutamine + H2O <=> ADP + Orthophosphate + CTP + L-Glutamate (R00573, EC 6.3.4.2). Catalysed by CTP synthase: FUT81_01670.
(4) CTP <=> CDP. Reaction R00570. No gene is listed for this step.

Further reactions
- L-Glutamate => L-Glutamyl-tRNA(Glu). tRNA(Glu) + L-Glutamate + ATP <=> L-Glutamyl-tRNA(Glu) + Diphosphate + AMP (R05578, EC 6.1.1.17). Catalysed by glutamyl-tRNA synthetase: FUT81_00140.
- Adenylyl-[sulfur-carrier protein] => Thiocarboxy-[sulfur-carrier protein]. [Enzyme]-S-sulfanylcysteine + Adenylyl-[sulfur-carrier protein] + Reduced acceptor <=> AMP + Thiocarboxy-[sulfur-carrier protein] + [Enzyme]-cysteine + Acceptor (R07461, EC 2.8.1.4). Catalysed by tRNA uracil 4-sulfurtransferase: thiI (FUT81_06320).
- 1,4-Dihydroxy-2-naphthoate + all-trans-Polyprenyl diphosphate => Demethylmenaquinol. all-trans-Polyprenyl diphosphate + 1,4-Dihydroxy-2-naphthoate <=> Demethylmenaquinol + Diphosphate + CO2 (R10757, EC 2.5.1.74). Catalysed by 1,4-dihydroxy-2-naphthoate polyprenyltransferase: FUT81_04465.
- Nicotinate D-ribonucleotide => Deamino-NAD+. ATP + Nicotinate D-ribonucleotide <=> Diphosphate + Deamino-NAD+ (R03005, EC 2.7.7.18). Catalysed by nicotinate-nucleotide adenylyltransferase: nadD (FUT81_06080).
- Deamino-NAD+ => NAD+. ATP + Deamino-NAD+ + L-Glutamine + H2O <=> AMP + Diphosphate + NAD+ + L-Glutamate (R00257, EC 6.3.5.1). Catalysed by NAD+ synthase (glutamine-hydrolysing): FUT81_04045.
- D-Fructose 6-phosphate => D-Mannose 6-phosphate. D-Mannose 6-phosphate <=> D-Fructose 6-phosphate (R00772, EC 5.3.1.8). Catalysed by mannose-6-phosphate isomerase: manA (FUT81_03300).
- 6-(Hydroxymethyl)-7,8-dihydropterin => Dihydropteroate. 6-(Hydroxymethyl)-7,8-dihydropterin + 4-Aminobenzoate <=> Dihydropteroate + H2O (R03066, EC 2.5.1.15). Catalysed by dihydropteroate synthase: folP (FUT81_02010), folP (FUT81_11950).
- 6-Hydroxymethyl-7,8-dihydropterin diphosphate => Dihydropteroate. 6-Hydroxymethyl-7,8-dihydropterin diphosphate + 4-Aminobenzoate <=> Diphosphate + Dihydropteroate (R03067, EC 2.5.1.15). Catalysed by dihydropteroate synthase: folP.
- Dihydropteroate => Dihydrofolate. ATP + Dihydropteroate + L-Glutamate <=> ADP + Orthophosphate + Dihydrofolate (R02237, EC 6.3.2.12, 6.3.2.17). Catalysed by dihydrofolate synthase / folylpolyglutamate synthase: FUT81_00720.
- Dihydrofolate <=> Tetrahydrofolate. Tetrahydrofolate + NAD+ <=> Dihydrofolate + NADH + H+ (R00936, EC 1.5.1.3). Catalysed by dihydrofolate reductase: FUT81_05625.
- Dihydrofolate <=> Tetrahydrofolate. Tetrahydrofolate + NADP+ <=> Dihydrofolate + NADPH + H+ (R00939, EC 1.5.1.3). Catalysed by dihydrofolate reductase: FUT81_05625.
- beta-D-Glucuronoside => D-Glucuronate. H2O + beta-D-Glucuronoside <=> D-Glucuronate + Alcohol (R01478, EC 3.2.1.31). Catalysed by beta-glucuronidase: uidA (FUT81_00190).
- 2-Dehydropantoate => (R)-Pantoate. (R)-Pantoate + NADP+ <=> 2-Dehydropantoate + NADPH + H+ (R02472, EC 1.1.1.169). Catalysed by 2-dehydropantoate 2-reductase: FUT81_00330.
- Thiamin monophosphate => Thiamine. Thiamin monophosphate + H2O <=> Thiamine + Orthophosphate (R02135, EC 3.1.3.1). Catalysed by alkaline phosphatase: FUT81_01570.
- Thiamine => Thiamin diphosphate. ATP + Thiamine <=> AMP + Thiamin diphosphate (R00619, EC 2.7.6.2). Catalysed by thiamine pyrophosphokinase: FUT81_05500.
- (S)-Dihydroorotate => Orotate. (S)-Dihydroorotate + NAD+ <=> Orotate + H+ + NADH (R01869, EC 1.3.1.14). Catalysed by dihydroorotate dehydrogenase electron transfer subunit: FUT81_11520; dihydroorotate dehydrogenase (NAD+) catalytic subunit: FUT81_11525.
- Orotate + 5-Phospho-alpha-D-ribose 1-diphosphate => Orotidine 5'-phosphate. Orotidine 5'-phosphate + Diphosphate <=> Orotate + 5-Phospho-alpha-D-ribose 1-diphosphate (R01870, EC 2.4.2.10). Catalysed by orotate phosphoribosyltransferase: FUT81_11530.
- GTP => (8S)-3',8-Cyclo-7,8-dihydroguanosine 5'-triphosphate. GTP + S-Adenosyl-L-methionine + Reduced acceptor <=> (8S)-3',8-Cyclo-7,8-dihydroguanosine 5'-triphosphate + 5'-Deoxyadenosine + L-Methionine + Acceptor (R09394, EC 4.1.99.22). Catalysed by GTP 3',8-cyclase: moaA (FUT81_11845).
- (8S)-3',8-Cyclo-7,8-dihydroguanosine 5'-triphosphate => Precursor Z. (8S)-3',8-Cyclo-7,8-dihydroguanosine 5'-triphosphate + H2O <=> Precursor Z + Diphosphate (R11372, EC 4.6.1.17). Catalysed by cyclic pyranopterin monophosphate synthase: moaC (FUT81_11850).
- 3-Aminopropanal => beta-Alanine. 3-Aminopropanal + NAD+ + H2O <=> beta-Alanine + NADH + H+ (R00904, EC 1.2.1.3). Catalysed by aldehyde dehydrogenase (NAD+): FUT81_01075.
- AMP => ADP. ATP + AMP <=> 2 ADP (R00127, EC 2.7.4.3). Catalysed by adenylate kinase: FUT81_08685.
- 12,18-Didecarboxysiroheme <=> Fe-coproporphyrin III (R12001). Catalysed by Fe-coproporphyrin III synthase: FUT81_05320.
- D-Ribose 5-phosphate + D-Glyceraldehyde 3-phosphate + L-Glutamine => Pyridoxal phosphate. D-Ribose 5-phosphate + D-Glyceraldehyde 3-phosphate + L-Glutamine <=> Pyridoxal phosphate + L-Glutamate + 3 H2O + Orthophosphate (R10089, EC 4.3.3.6). Catalysed by pyridoxal 5'-phosphate synthase pdxS subunit: pdxS (FUT81_13215).
- 7,8-Dihydroneopterin 3'-triphosphate => 7,8-Dihydroneopterin. 7,8-Dihydroneopterin 3'-triphosphate + 3 H2O <=> 7,8-Dihydroneopterin + 3 Orthophosphate (R04620, EC 3.1.3.1). Catalysed by alkaline phosphatase: FUT81_01570.
- GTP => 7,8-Dihydroneopterin 3'-triphosphate. GTP + H2O <=> 7,8-Dihydroneopterin 3'-triphosphate + Formate (R00424, EC 3.5.4.16). Catalysed by GTP cyclohydrolase IB: FUT81_14925.
- 7,8-Dihydroneopterin 3'-triphosphate => 6-Pyruvoyltetrahydropterin. 7,8-Dihydroneopterin 3'-triphosphate <=> 6-Pyruvoyltetrahydropterin + Triphosphate (R04286, EC 4.2.3.12). Catalysed by 6-pyruvoyltetrahydropterin/6-carboxytetrahydropterin synthase: queD (FUT81_08680).
- NAD+ => NADP+. ATP + NAD+ <=> ADP + NADP+ (R00104, EC 2.7.1.23). Catalysed by NAD+ kinase: FUT81_09540.
- Dihydrofolate <=> Folate. Dihydrofolate + NAD+ <=> Folate + NADH + H+ (R02235, EC 1.5.1.3). Catalysed by dihydrofolate reductase: FUT81_05625.
- Folate => Tetrahydrofolate. Tetrahydrofolate + 2 NAD+ <=> Folate + 2 NADH + 2 H+ (R00937, EC 1.5.1.3). Catalysed by dihydrofolate reductase: FUT81_05625.
- Tetrahydrofolate <=> THF-L-glutamate. ATP + Tetrahydrofolate + L-Glutamate <=> ADP + Orthophosphate + THF-L-glutamate (R00942, EC 6.3.2.17). Catalysed by dihydrofolate synthase / folylpolyglutamate synthase: FUT81_00720.
- Folate => Tetrahydrofolate. Tetrahydrofolate + 2 NADP+ <=> Folate + 2 NADPH + 2 H+ (R00940, EC 1.5.1.3). Catalysed by dihydrofolate reductase: FUT81_05625.
- Dihydrofolate <=> Folate. Dihydrofolate + NADP+ <=> Folate + NADPH + H+ (R02236, EC 1.5.1.3). Catalysed by dihydrofolate reductase: FUT81_05625.
- Pyridoxal <=> Pyridoxal phosphate. ATP + Pyridoxal <=> ADP + Pyridoxal phosphate (R00174, EC 2.7.1.35). Catalysed by pyridoxine kinase: thiD (FUT81_09980).
- L-Methionine => S-Adenosyl-L-methionine. Orthophosphate + Diphosphate + S-Adenosyl-L-methionine <=> ATP + L-Methionine + H2O (R00177, EC 2.5.1.6). Catalysed by S-adenosylmethionine synthetase: metK (FUT81_03870).
- Nicotinate => Nicotinate D-ribonucleotide. Nicotinate D-ribonucleotide + Diphosphate + ADP + Orthophosphate <=> Nicotinate + 5-Phospho-alpha-D-ribose 1-diphosphate + ATP + H2O + H+ (R01724, EC 6.3.4.21). Catalysed by nicotinate phosphoribosyltransferase: FUT81_14360.
- Pyridoxine <=> Pyridoxine phosphate. ATP + Pyridoxine <=> ADP + Pyridoxine phosphate (R01909, EC 2.7.1.35). Catalysed by pyridoxine kinase: thiD.
- L-Cysteine => [Enzyme]-S-sulfanylcysteine. [Enzyme]-cysteine + L-Cysteine <=> [Enzyme]-S-sulfanylcysteine + L-Alanine (R07460, EC 2.8.1.7). Catalysed by cysteine desulfurase: FUT81_02865.
- 7,8-Dihydrobiopterin => Tetrahydrobiopterin. Tetrahydrobiopterin + NADP+ <=> 7,8-Dihydrobiopterin + NADPH + H+ (R11765, EC 1.5.1.3). Catalysed by dihydrofolate reductase: FUT81_05625.
- THF-polyglutamate <=> THF-polyglutamate. ATP + THF-polyglutamate(n) + L-Glutamate <=> ADP + Orthophosphate + THF-polyglutamate(n+1) (R04241, EC 6.3.2.17). Catalysed by dihydrofolate synthase / folylpolyglutamate synthase: FUT81_00720.

Other genes on the map
- folK (FUT81_08960): 2-amino-4-hydroxy-6-hydroxymethyldihydropteridine diphosphokinase [K00950; EC 2.7.6.3]

Name of this pathway: Biosynthesis of cofactors - Treponema phagedenis
KEGG pathway tphg01240
Class: Pathway map

Modules complete in this genome
- C1-unit interconversion, prokaryotes (M00140)
- Coenzyme A biosynthesis, pantothenate => CoA (M00120)
